Cardiolipin Biosynthesis CL(18:0/16:1(9Z)/18:1(11Z)/18:1(9Z)) (SMP0078186, PW079202)

Organism: Bos taurus
Category: Metabolite Pathway / Metabolic
Propagated by homology from SMP0027988

Summary:
Cardiolipin (CL) is an important component of the inner mitochondrial membrane where it constitutes about 20% of the total lipid composition. It is essential for the optimal function of numerous enzymes that are involved in mitochondrial energy metabolism. (Wikipedia) Cardiolipin biosynthesis occurs mainly in the mitochondria, but there also exists an alternative synthesis route for CDP-diacylglycerol that takes place in the endoplasmic reticulum. This second route may supplement this pathway. All membrane-localized enzymes are coloured dark green in the image. First, dihydroxyacetone phosphate (or glycerone phosphate) from glycolysis is used by the cytosolic enzyme glycerol-3-phosphate dehydrogenase [NAD(+)] to synthesize sn-glycerol 3-phosphate. Second, the mitochondrial outer membrane enzyme glycerol-3-phosphate acyltransferase esterifies an acyl-group to the sn-1 position of sn-glycerol 3-phosphate to form 1-acyl-sn-glycerol 3-phosphate (lysophosphatidic acid or LPA). Third, the enzyme 1-acyl-sn-glycerol-3-phosphate acyltransferase converts LPA into phosphatidic acid (PA or 1,2-diacyl-sn-glycerol 3-phosphate) by esterifying an acyl-group to the sn-2 position of the glycerol backbone. PA is then transferred to the inner mitochondrial membrane to continue cardiolipin synthesis. Fourth, magnesium-dependent phosphatidate cytidylyltransferase catalyzes the conversion of PA into CDP-diacylglycerol. Fifth, CDP-diacylglycerol--glycerol-3-phosphate 3-phosphatidyltransferase synthesizes phosphatidylglycerophosphate (PGP). Sixth, phosphatidylglycerophosphatase and protein-tyrosine phosphatase dephosphorylates PGP to form phosphatidylglycerol (PG). Last, cardiolipin synthase catalyzes the synthesis of cardiolipin by transferring a phosphatidyl group from a second CDP-diacylglycerol to PG. It requires a divalent metal cation cofactor.

Proteins:
Glycerol-3-phosphate dehydrogenase [NAD(+)], cytoplasmic (GPD1, Q5EA88); Phosphatidate cytidylyltransferase 2 (CDS2, A0JNC1); Dihydroxyacetone phosphate acyltransferase (GNPAT, A4IF87); CDP-diacylglycerol--glycerol-3-phosphate 3-phosphatidyltransferase, mitochondrial (PGS1, Q2KJ28); CRLS1 protein (CRLS1, A5PJS7); Protein tyrosine phosphatase, mitochondrial 1 (PTPMT1, Q2NKZ7); 1-acyl-sn-glycerol-3-phosphate acyltransferase delta (AGPAT4, Q5E9R2)

Metabolites:
CDP-DG(18:0/16:1(9Z)); CDP-DG(18:1(11Z)/18:1(9Z)); CL(18:0/16:1(9Z)/18:1(11Z)/18:1(9Z)); Coenzyme A; Cytidine monophosphate; Cytidine triphosphate; Dihydroxyacetone phosphate; Glycerol 3-phosphate; Hydrogen Ion; LPA(18:0/0:0); NAD; NADH; PA(18:0/16:1(9Z)); PG(18:0/16:1(9Z)); PGP(18:0/16:1(9Z)); Palmitoleyl-CoA; Phosphate; Pyrophosphate; Stearoyl-CoA; Water

Steps:
1. NADH + Dihydroxyacetone phosphate + Hydrogen Ion => NAD + Glycerol 3-phosphate; catalysed by Glycerol-3-phosphate dehydrogenase [NAD(+)], cytoplasmic (GPD1)
2. Stearoyl-CoA + Glycerol 3-phosphate => Coenzyme A + LPA(18:0/0:0); catalysed by Dihydroxyacetone phosphate acyltransferase (GNPAT)
3. LPA(18:0/0:0) + Palmitoleyl-CoA => Coenzyme A + PA(18:0/16:1(9Z)); catalysed by 1-acyl-sn-glycerol-3-phosphate acyltransferase delta (AGPAT4)
4. Transport: PA(18:0/16:1(9Z)) [Mitochondrial Outer Membrane] => PA(18:0/16:1(9Z)) [Mitochondrial Inner Membrane]
5. Cytidine triphosphate + PA(18:0/16:1(9Z)) => Pyrophosphate + CDP-DG(18:0/16:1(9Z)); catalysed by Phosphatidate cytidylyltransferase 2 (CDS2); EC 2.7.7.41
6. CDP-DG(18:0/16:1(9Z)) + Glycerol 3-phosphate => Cytidine monophosphate + PGP(18:0/16:1(9Z)); catalysed by CDP-diacylglycerol--glycerol-3-phosphate 3-phosphatidyltransferase, mitochondrial (PGS1); EC 2.7.8.5
7. Water + PGP(18:0/16:1(9Z)) => PG(18:0/16:1(9Z)) + Phosphate; catalysed by Protein tyrosine phosphatase, mitochondrial 1 (PTPMT1)
8. PG(18:0/16:1(9Z)) + CDP-DG(18:1(11Z)/18:1(9Z)) => Cytidine monophosphate + CL(18:0/16:1(9Z)/18:1(11Z)/18:1(9Z)); catalysed by CRLS1 protein (CRLS1)

Linked pathways:
Glycolysis via Dihydroxyacetone phosphate

References:
PMID 22409430, PMID 16305752, PMID 19393038